One subsystem of iHZ565 (MEWorkbench/biocomponents), a genome-scale metabolic model of Sinorhizobium meliloti 1021: 8 reactions and 14 genes.

1. sulfate adenylyltransferase, EC 2.7.7.4
   ATP + H+ + Sulfate -> Adenosine 5'-phosphosulfate + Diphosphate  (cytosol)
   Genes: ((SM_b21224) and (SM_b21223)) or ((SMa0855) and (SMa0857)) or ((SMc00090) and (SMc00091))

2. adenylyl-sulfate kinase, EC 2.7.1.25
   Adenosine 5'-phosphosulfate + 2 Reduced glutathione -> AMP + Oxidized glutathione + 2 H+ + Sulfite  (cytosol)
   Genes: (SM_b21224) or (SMa0857)

3. sulfite reductase (NADPH2), EC 1.8.2.1
   5 H+ + 3 NADPH + Sulfite -> 3 H2O + Hydrogen sulfide + 3 NADP+  (cytosol)
   Genes: SMc02124

4. APS-reductase, EC 2.5.1.47
   O-Acetyl-L-serine + Hydrogen sulfide -> Acetate + L-Cysteine + H+  (cytosol)
   Genes: (SMc00421) or (SMc01174)

5. O-Acetyl-L-homoserine acetate-lyase (adding methanethiol), EC 2.5.1.48
   O-Acetyl-L-homoserine + Hydrogen sulfide <-> Acetate + H+ + L-Homocysteine  (cytosol)
   Genes: (SMc02595) or (SMc01809)

6. sulphur atom for Fe–S cluster biogenesis, EC 2.8.1.7
   L-Cysteine + [NifS]-SH -> L-Alanine + [NifS]-SH2+ + s2-  (cytosol)
   Genes: SMc00529

7. Iron-sulfur cluster assembly
   4 Fe2+ [cytosol] + 4 s2- [cytosol] -> LBRACKET_4fe-4s_RBRACKET
   Genes: SMc01006

8. serine O-acetyltransferase, irreversible, EC 2.3.1.30
   Acetyl-CoA + L-Serine -> O-Acetyl-L-serine + CoA  (cytosol)
   Genes: SMc02113

Subsystem: Sulfur Metabolism